Pathway: 2-Oxocarboxylic acid metabolism - Halorientalis pallida MBLA0170
KEGG pathway hpal01210
Organism: Halorientalis pallida MBLA0170
Projected from a reference pathway through KEGG orthologs, so not all of it need apply to this organism.
Only part of this genome's gene assignments is listed here.
Class: Pathway map

[Reactions]
2-Oxoglutarate => Succinyl-CoA. 2-Oxoglutarate + CoA + NAD+ <=> Succinyl-CoA + CO2 + NADH + H+ (R08549, EC 1.2.1.105). Catalysed by dihydrolipoyl dehydrogenase: lpdA (ACOZ4N_16265).
2-Oxoadipate => Glutaryl-CoA. 2-Oxoadipate + CoA + NAD+ <=> Glutaryl-CoA + CO2 + NADH + H+ (R01933, EC 1.2.1.-). Catalysed by dihydrolipoyl dehydrogenase: lpdA.
Pyruvate => Acetyl-CoA. Pyruvate + CoA + NAD+ <=> Acetyl-CoA + CO2 + NADH + H+ (R00209, EC 1.2.1.104). Catalysed by dihydrolipoyl dehydrogenase: lpdA.
3-Methyl-2-oxobutanoic acid => 2-Methylpropanoyl-CoA. 3-Methyl-2-oxobutanoic acid + CoA + NAD+ <=> 2-Methylpropanoyl-CoA + CO2 + NADH + H+ (R01210, EC 1.2.1.25). Catalysed by dihydrolipoyl dehydrogenase: lpdA.
(S)-3-Methyl-2-oxopentanoic acid => (S)-2-Methylbutanoyl-CoA. (S)-3-Methyl-2-oxopentanoic acid + CoA + NAD+ <=> (S)-2-Methylbutanoyl-CoA + CO2 + NADH + H+ (R03171, EC 1.2.1.25). Catalysed by dihydrolipoyl dehydrogenase: lpdA.
4-Methyl-2-oxopentanoate => 3-Methylbutanoyl-CoA. 4-Methyl-2-oxopentanoate + CoA + NAD+ <=> 3-Methylbutanoyl-CoA + CO2 + NADH + H+ (R01651, EC 1.2.1.25). Catalysed by dihydrolipoyl dehydrogenase: lpdA.
